One subsystem of 74426.49 (emmamglass/PATHGENN), a genome-scale metabolic model of Collinsella aerofaciens: 3 reactions and 3 genes.
The model file names no subsystems; reactions are grouped by the subsystem or pathway that their identifiers have in BiGG, VMH, KEGG or MetaCyc, so a group may be only a fragment of its pathway.
The model names genes by KEGG entries, such as caer:CSV91_01550. These are probably homologs, not this organism's own genes.

- UDP-MurNAc + ATP + L-Alanine → UDP-N-acetylmuramoyl-L-alanine + ADP + Phosphate + H+ in the cytosol. UDP-N-acetylmuramate:L-alanine ligase (ADP-forming) (EC 6.3.2.8), encoded by caer:CSV91_01550.
- D-Glutamate + UDP-N-acetylmuramoyl-L-alanine + ATP → UDP-N-acetylmuramoyl-L-alanyl-D-glutamate + ADP + Phosphate + H+ in the cytosol. UDP-N-acetylmuramoyl-L-alanine:D-glutamate ligase(ADP-forming) (EC 6.3.2.9), encoded by caer:CSV91_01535.
- L-Glutamate ⇌ D-Glutamate in the cytosol. Glutamate Racemase (EC 5.1.1.3), encoded by caer:CSV91_05605.

Genes: caer:CSV91_01550, caer:CSV91_01535, caer:CSV91_05605

Subsystem: D-Glutamine and D-glutamate metabolism